Pathway: Naphthalene degradation - Pseudomonas brassicacearum DF41
KEGG pathway pbc00626
Organism: Pseudomonas brassicacearum DF41 (Prokaryotes > Bacteria > other Gammaproteobacteria > Pseudomonas)
The steps and any description are KEGG's general ones. This genome's genes are matched to them by orthology.
Class: Metabolism > Xenobiotics biodegradation and metabolism

## Reactions
1-Hydroxymethylnaphthalene => 1-Naphthaldehyde. 1-Hydroxymethylnaphthalene + NAD+ <=> 1-Naphthaldehyde + NADH + H+ (R06917, EC 1.1.1.1). Catalysed by S-(hydroxymethyl)glutathione dehydrogenase / alcohol dehydrogenase: CD58_06175; alcohol dehydrogenase, propanol-preferring: CD58_16720; alcohol dehydrogenase: CD58_07280.
(2-Naphthyl)methanol => 2-Naphthaldehyde. (2-Naphthyl)methanol + NAD+ <=> 2-Naphthaldehyde + NADH + H+ (R06927, EC 1.1.1.1). Catalysed by S-(hydroxymethyl)glutathione dehydrogenase / alcohol dehydrogenase: CD58_06175; alcohol dehydrogenase, propanol-preferring: CD58_16720; alcohol dehydrogenase: CD58_07280.
